Pathway: Metabolic pathways - Cupriavidus pinatubonensis JMP134 (part 7 of 10)
KEGG pathway reu01100
Organism: Cupriavidus pinatubonensis JMP134 (Prokaryotes > Bacteria > Betaproteobacteria > Cupriavidus)
Genes are placed on KEGG's reference pathway by orthology. The organism may not use every step.

Further reactions
  CoA <=> Acyl-carrier protein. CoA + Apo-[acyl-carrier protein] <=> Adenosine 3',5'-bisphosphate + Acyl-carrier protein (R01625, EC 2.7.8.7). Catalysed by holo-[acyl-carrier protein] synthase: Reut_A2248.
  Acetyl-CoA <=> Malonyl-CoA. Malonyl-CoA <=> Acetyl-CoA + CO2 (R00233, EC 4.1.1.9). Catalysed by malonyl-CoA decarboxylase: Reut_A0645.
  Acetoacetyl-CoA <=> Acetoacetate. Succinyl-CoA + Acetoacetate <=> Succinate + Acetoacetyl-CoA (R00410, EC 2.8.3.5). Catalysed by 3-oxoacid CoA-transferase subunit A: Reut_A1269; 3-oxoacid CoA-transferase subunit B: Reut_A1270, Reut_B4483.
  Acetoacetyl-CoA <=> Acetoacetate. ATP + Acetoacetate + CoA <=> AMP + Diphosphate + Acetoacetyl-CoA (R01357, EC 6.2.1.16). Catalysed by acetoacetyl-CoA synthetase: Reut_A0764.
  Acetoacetyl-CoA <=> (S)-3-Hydroxybutanoyl-CoA. (S)-3-Hydroxybutanoyl-CoA + NADP+ <=> Acetoacetyl-CoA + NADPH + H+ (R01976, EC 1.1.1.157). Catalysed by 3-hydroxybutyryl-CoA dehydrogenase: Reut_A0255, Reut_A1010, Reut_B3956, Reut_C6280, Reut_C6369.
  (R)-3-Hydroxybutanoyl-CoA <=> Poly-beta-hydroxybutyrate. n (R)-3-Hydroxybutanoyl-CoA <=> Poly-beta-hydroxybutyrate + n CoA (R04254, EC 2.3.1.304). Catalysed by poly[(R)-3-hydroxyalkanoate] polymerase subunit PhaC: Reut_A1347, Reut_A2138.
  Poly-beta-hydroxybutyrate <=> (R)-3-((R)-3-Hydroxybutanoyloxy)butanoate. Poly-beta-hydroxybutyrate + H2O <=> Poly[(R)-3-hydroxybutanoate]x + (R)-3-((R)-3-Hydroxybutanoyloxy)butanoate (R05118, EC 3.1.1.75). Catalysed by poly(3-hydroxybutyrate) depolymerase: Reut_A0762, Reut_A1049, Reut_B4702.
  (R)-3-((R)-3-Hydroxybutanoyloxy)butanoate <=> (R)-3-Hydroxybutanoate. (R)-3-((R)-3-Hydroxybutanoyloxy)butanoate + H2O <=> 2 (R)-3-Hydroxybutanoate (R00048, EC 3.1.1.22). Catalysed by hydroxybutyrate-dimer hydrolase: Reut_A1981.
  3-Oxopropanoate <=> beta-Alanine. L-Alanine + 3-Oxopropanoate <=> Pyruvate + beta-Alanine (R00907, EC 2.6.1.18). Catalysed by beta-alanine--pyruvate transaminase: Reut_A0248, Reut_C6274.
  3-Oxopropanoate <=> beta-Alanine. beta-Alanine + 2-Oxoglutarate <=> 3-Oxopropanoate + L-Glutamate (R00908, EC 2.6.1.19). Catalysed by 4-aminobutyrate aminotransferase / (S)-3-amino-2-methylpropionate transaminase / 5-aminovalerate transaminase: Reut_B5663.
  Propanoyl-CoA <=> Propanoyl phosphate. Propanoyl-CoA + Orthophosphate <=> Propanoyl phosphate + CoA (R00921, EC 2.3.1.8). Catalysed by phosphate acetyltransferase: Reut_A0626, Reut_A1202, Reut_B3772.
  Methylmalonate <=> (R)-Methylmalonyl-CoA. Methylmalonate + CoA + ATP <=> (R)-Methylmalonyl-CoA + AMP + Diphosphate (R03383, EC 6.2.1.-). Catalysed by malonyl-CoA/methylmalonyl-CoA synthetase: Reut_A0648.
  Propanoyl-CoA <=> 2-Methylacetoacetyl-CoA. Propanoyl-CoA + Acetyl-CoA <=> CoA + 2-Methylacetoacetyl-CoA (R00927, EC 2.3.1.16). Catalysed by acetyl-CoA acyltransferase: Reut_A0448, Reut_A1407, Reut_A1565, Reut_A1572, Reut_A1669, Reut_B3611, Reut_C6062.
  Propanoyl-CoA <=> Enzyme N6-(S-propyldihydrolipoyl)lysine. Propanoyl-CoA + Enzyme N6-(dihydrolipoyl)lysine <=> CoA + Enzyme N6-(S-propyldihydrolipoyl)lysine (R10998, EC 2.3.1.168). Catalysed by 2-oxoisovalerate dehydrogenase E2 component (dihydrolipoyl transacylase): Reut_B4978.
  2-Chloro-3-oxoadipate <=> 2,5-Dichloro-4-oxohex-2-enedioate. 2,5-Dichloro-4-oxohex-2-enedioate + 2 NADH + 2 H+ <=> 2-Chloro-3-oxoadipate + Hydrochloric acid + 2 NAD+ (R06848, EC 1.3.1.32). Catalysed by maleylacetate reductase: Reut_A1589, Reut_B4129, Reut_B4694, Reut_D6463, Reut_D6471.
  2,5-Dichloro-4-oxohex-2-enedioate <=> 2,5-Dichloro-carboxymethylenebut-2-en-4-olide. 2,5-Dichloro-carboxymethylenebut-2-en-4-olide + H2O <=> 2,5-Dichloro-4-oxohex-2-enedioate (R06835, EC 3.1.1.45). Catalysed by carboxymethylenebutenolidase: Reut_A0875, Reut_A3180, Reut_B5577, Reut_B5771, Reut_C6316, Reut_C6385, Reut_D6464, Reut_D6472.
  2,5-Dichloro-carboxymethylenebut-2-en-4-olide <=> 2,3,5-Trichloro-cis,cis-muconate. 2,3,5-Trichloro-cis,cis-muconate <=> 2,5-Dichloro-carboxymethylenebut-2-en-4-olide + Hydrochloric acid (R06834, EC 5.5.1.7). Catalysed by chloromuconate cycloisomerase: Reut_D6465, Reut_D6474.
  2,3,5-Trichloro-cis,cis-muconate <=> 3,4,6-Trichlorocatechol. 3,4,6-Trichlorocatechol + Oxygen <=> 2,3,5-Trichloro-cis,cis-muconate (R06833, EC 1.13.11.-). Catalysed by chlorocatechol 1,2-dioxygenase: Reut_D6466, Reut_D6473.
  Fumarate <=> L-Aspartate. L-Aspartate <=> Fumarate + Ammonia (R00490, EC 4.3.1.1). Catalysed by aspartate ammonia-lyase: Reut_A1791.
  L-Glutamate <=> L-Glutamine. L-Glutamine + H2O <=> L-Glutamate + Ammonia (R00256, EC 3.5.1.38, 6.3.5.5). Catalysed by carbamoyl-phosphate synthase large subunit: Reut_A2175, Reut_A2484; carbamoyl-phosphate synthase small subunit: Reut_A2177; glutamin-(asparagin-)ase: Reut_A1812.
  L-Glutamate <=> D-Glutamate (R00260, EC 5.1.1.3). Catalysed by glutamate racemase: Reut_A2233.
  2-Oxoglutarate <=> L-Glutamate. 2 L-Glutamate + NADP+ <=> L-Glutamine + 2-Oxoglutarate + NADPH + H+ (R00114, EC 1.4.1.13). Catalysed by glutamate synthase (NADPH) large chain: Reut_A3126; glutamate synthase (NADPH) small chain: Reut_A3125.
  L-Glutamate <=> (S)-1-Pyrroline-5-carboxylate. (S)-1-Pyrroline-5-carboxylate + NAD+ + 2 H2O <=> L-Glutamate + NADH + H+ (R00707, EC 1.2.1.88). Catalysed by RHH-type transcriptional regulator, proline utilization regulon repressor / proline dehydrogenase / delta 1-pyrroline-5-carboxylate dehydrogenase: Reut_A3340.
  2-Oxoglutarate <=> L-Glutamate. L-Glutamate + NAD+ + H2O <=> 2-Oxoglutarate + Ammonia + NADH + H+ (R00243, EC 1.4.1.2, 1.4.1.3). Catalysed by glutamate dehydrogenase (NAD(P)+): Reut_A0456; glutamate dehydrogenase: Reut_A1288.
  Glyoxylate <=> 2-Hydroxy-3-oxopropanoate. 2 Glyoxylate <=> 2-Hydroxy-3-oxopropanoate + CO2 (R00013, EC 4.1.1.47). Catalysed by tartronate-semialdehyde synthase: Reut_A3291.
  2-Hydroxy-3-oxopropanoate <=> 2-Dehydro-3-deoxy-D-glucarate. 2-Hydroxy-3-oxopropanoate + Pyruvate <=> 2-Dehydro-3-deoxy-D-glucarate (R03277, EC 4.1.2.20). Catalysed by 2-dehydro-3-deoxyglucarate aldolase: Reut_A1499.
  Glyoxylate <=> Glycolate. Glycolate + NADP+ <=> Glyoxylate + NADPH + H+ (R00465, EC 1.1.1.79). Catalysed by glyoxylate/hydroxypyruvate/2-ketogluconate reductase: Reut_A2281; glyoxylate/hydroxypyruvate reductase: Reut_A0152, Reut_A0892.
  L-erythro-4-Hydroxyglutamate <=> L-1-Pyrroline-3-hydroxy-5-carboxylate. L-1-Pyrroline-3-hydroxy-5-carboxylate + NAD+ + 2 H2O <=> L-erythro-4-Hydroxyglutamate + NADH + H+ (R04444, EC 1.2.1.88). Catalysed by RHH-type transcriptional regulator, proline utilization regulon repressor / proline dehydrogenase / delta 1-pyrroline-5-carboxylate dehydrogenase: Reut_A3340.
  L-erythro-4-Hydroxyglutamate <=> L-1-Pyrroline-3-hydroxy-5-carboxylate. L-1-Pyrroline-3-hydroxy-5-carboxylate + NADP+ + 2 H2O <=> L-erythro-4-Hydroxyglutamate + NADPH + H+ (R04445, EC 1.2.1.88). Catalysed by RHH-type transcriptional regulator, proline utilization regulon repressor / proline dehydrogenase / delta 1-pyrroline-5-carboxylate dehydrogenase: Reut_A3340.
  L-erythro-4-Hydroxyglutamate <=> L-4-Hydroxyglutamate semialdehyde. L-erythro-4-Hydroxyglutamate + NADH + H+ <=> L-4-Hydroxyglutamate semialdehyde + NAD+ + H2O (R05051, EC 1.2.1.88). Catalysed by RHH-type transcriptional regulator, proline utilization regulon repressor / proline dehydrogenase / delta 1-pyrroline-5-carboxylate dehydrogenase: Reut_A3340.
  (4R)-4-Hydroxy-2-oxoglutarate <=> L-erythro-4-Hydroxyglutamate. D-Aspartate + (4R)-4-Hydroxy-2-oxoglutarate <=> Oxaloacetate + L-erythro-4-Hydroxyglutamate (R05053, EC 2.6.1.21). Catalysed by D-alanine transaminase: Reut_A2225.
  Glyoxylate <=> Glycolate. Glycolate + Acceptor <=> Glyoxylate + Reduced acceptor (R00476, EC 1.1.99.14). Catalysed by glycolate dehydrogenase FAD-linked subunit: Reut_A2790; glycolate dehydrogenase FAD-binding subunit: Reut_A2792; glycolate dehydrogenase iron-sulfur subunit: Reut_A2793.
  L-Serine + Glyoxylate <=> Glycine + Hydroxypyruvate. L-Serine + Pyruvate <=> Hydroxypyruvate + L-Alanine (R00585, EC 2.6.1.51). Catalysed by alanine-glyoxylate transaminase / serine-glyoxylate transaminase / serine-pyruvate transaminase: Reut_B5140.
  Hydroxypyruvate <=> 2-Hydroxy-3-oxopropanoate (R01394, EC 5.3.1.22). Catalysed by hydroxypyruvate isomerase: Reut_A3292.
  Glycine <=> L-2-Amino-3-oxobutanoic acid. Acetyl-CoA + Glycine <=> CoA + L-2-Amino-3-oxobutanoic acid (R00371, EC 2.3.1.29). Catalysed by glycine C-acetyltransferase: Reut_B4803.
  Glycine <=> L-Threonine. L-Threonine <=> Glycine + Acetaldehyde (R00751, EC 4.1.2.48). Catalysed by threonine aldolase: Reut_A0859.
  Ammonia <=> Hydroxylamine. Ammonia + NAD+ + H2O <=> Hydroxylamine + NADH + H+ (R00143, EC 1.7.99.1). Catalysed by nitrite reductase (NO-forming) / hydroxylamine reductase: Reut_B5010.
  L-Aspartate <=> D-Aspartate (R00491, EC 5.1.1.13). Catalysed by aspartate racemase: Reut_A1720.
  Acetate <=> Acetyl-CoA. ATP + Acetate + CoA <=> ADP + Acetyl-CoA + Orthophosphate (R00229, EC 6.2.1.13). Catalysed by acetate---CoA ligase (ADP-forming): Reut_A1907, Reut_B3702, Reut_B3827, Reut_B3868, Reut_B3883, Reut_B4556, Reut_B4596, Reut_B4791, Reut_B5203.
  Acetate <=> Acetyl adenylate. ATP + Acetate <=> Diphosphate + Acetyl adenylate (R00316, EC 6.2.1.1). Catalysed by acetyl-CoA synthetase: Reut_A1097, Reut_A1821, Reut_A2229, Reut_B4371.
  Acetyl adenylate <=> Acetyl-CoA. Acetyl adenylate + CoA <=> AMP + Acetyl-CoA (R00236, EC 6.2.1.1). Catalysed by acetyl-CoA synthetase: Reut_A1097, Reut_A1821, Reut_A2229, Reut_B4371.
  Acetaldehyde <=> Acetate. Acetaldehyde + NAD+ + H2O <=> Acetate + NADH + H+ (R00710, EC 1.2.1.3). Catalysed by aldehyde dehydrogenase (NAD+): Reut_A1826, Reut_A1842, Reut_A1903, Reut_A1905, Reut_A2614, Reut_B3858, Reut_B4159, Reut_B4750, Reut_B5279, Reut_C6374.
  Acetaldehyde <=> Acetate. Acetaldehyde + NADP+ + H2O <=> Acetate + NADPH + H+ (R00711, EC 1.2.1.-). Catalysed by aldehyde dehydrogenase: Reut_B3678.
  Phosphonoacetaldehyde <=> Phosphonoacetate. Phosphonoacetaldehyde + NAD+ + H2O <=> Phosphonoacetate + NADH + H+ (R04251, EC 1.2.1.-). Catalysed by phosphonoacetaldehyde dehydrogenase: Reut_B3721, Reut_B5877.
  Phosphonoacetate <=> Acetate. Phosphonoacetate + H2O <=> Acetate + Orthophosphate (R00318, EC 3.11.1.2). Catalysed by phosphonoacetate hydrolase: Reut_B3720, Reut_B5876.
  Methylphosphonate <=> alpha-D-Ribose 1-methylphosphonate 5-triphosphate. ATP + Methylphosphonate <=> alpha-D-Ribose 1-methylphosphonate 5-triphosphate + Adenine (R10185, EC 2.7.8.37). Catalysed by alpha-D-ribose 1-methylphosphonate 5-triphosphate synthase subunit PhnL: Reut_B4191; alpha-D-ribose 1-methylphosphonate 5-triphosphate synthase subunit PhnI: Reut_B4188; alpha-D-ribose 1-methylphosphonate 5-triphosphate synthase subunit PhnH: Reut_B4187; alpha-D-ribose 1-methylphosphonate 5-triphosphate synthase subunit PhnG: Reut_B4186.
  alpha-D-Ribose 1-methylphosphonate 5-triphosphate <=> alpha-D-Ribose 1-methylphosphonate 5-phosphate. alpha-D-Ribose 1-methylphosphonate 5-triphosphate + H2O <=> alpha-D-Ribose 1-methylphosphonate 5-phosphate + Diphosphate (R10186, EC 3.6.1.63). Catalysed by alpha-D-ribose 1-methylphosphonate 5-triphosphate diphosphatase: Reut_B4184, Reut_B4192.
  alpha-D-Ribose 1-methylphosphonate 5-phosphate <=> alpha-D-Ribose 1,2-cyclic phosphate 5-phosphate. alpha-D-Ribose 1-methylphosphonate 5-phosphate + S-Adenosyl-L-methionine + Reduced acceptor <=> alpha-D-Ribose 1,2-cyclic phosphate 5-phosphate + Methane + L-Methionine + 5'-Deoxyadenosine + Acceptor (R10204, EC 4.7.1.1). Catalysed by alpha-D-ribose 1-methylphosphonate 5-phosphate C-P lyase: Reut_B4189.
  D-Ribose 1,5-bisphosphate <=> 5-Phospho-alpha-D-ribose 1-diphosphate. D-Ribose 1,5-bisphosphate + ATP <=> 5-Phospho-alpha-D-ribose 1-diphosphate + ADP (R06836, EC 2.7.4.23). Catalysed by ribose 1,5-bisphosphokinase: Reut_B4182.
  (S)-Lactate <=> Lactoyl-CoA. Lactoyl-CoA + Propanoate <=> (S)-Lactate + Propanoyl-CoA (R01449, EC 2.8.3.1). Catalysed by propionate CoA-transferase: Reut_A1494, Reut_C6427.
  Pyruvate <=> (R)-Lactate. (R)-Lactate + 2 Ferricytochrome c <=> Pyruvate + 2 Ferrocytochrome c + 2 H+ (R00197, EC 1.1.2.4). Catalysed by D-lactate dehydrogenase (cytochrome): Reut_A2787.
  Acetyl phosphate <=> Acetate. Acetyl phosphate + H2O <=> Acetate + Orthophosphate (R00317, EC 3.6.1.7). Catalysed by acylphosphatase: Reut_A3029, Reut_C6189.
  Pyruvate <=> Acetyl-CoA. Pyruvate + CoA + NAD+ <=> Acetyl-CoA + CO2 + NADH + H+ (R00209, EC 1.2.1.104). Catalysed by pyruvate dehydrogenase E1 component: Reut_A1303, Reut_B4683; dihydrolipoyl dehydrogenase: Reut_A1306, Reut_A2045, Reut_B4451; pyruvate dehydrogenase E2 component (dihydrolipoyllysine-residue acetyltransferase): Reut_A1304, Reut_B5552.
  Pyruvate <=> (R)-Lactate. (R)-Lactate + NAD+ <=> Pyruvate + NADH + H+ (R00704, EC 1.1.1.28). Catalysed by D-lactate dehydrogenase: Reut_B4140.
  Pyruvate <=> L-Cysteine. L-Cysteine + H2O <=> Hydrogen sulfide + Pyruvate + Ammonia (R00782, EC 4.4.1.13, 4.4.1.28). Catalysed by cysteine-S-conjugate beta-lyase: Reut_A1355, Reut_B3581; L-cysteine desulfidase: Reut_A2337.
  L-Cystine <=> Thiocysteine. L-Cystine + H2O <=> Pyruvate + Ammonia + Thiocysteine (R02408, EC 4.4.1.13). Catalysed by cysteine-S-conjugate beta-lyase: Reut_A1355, Reut_B3581.
  Pyruvate <=> D-Alanine. D-Alanine + 2-Oxoglutarate <=> Pyruvate + D-Glutamate (R01148, EC 2.6.1.21). Catalysed by D-alanine transaminase: Reut_A2225.
  D-Alanine <=> D-Alanyl-D-alanine. ATP + 2 D-Alanine <=> ADP + Orthophosphate + D-Alanyl-D-alanine (R01150, EC 6.3.2.4). Catalysed by D-alanine-D-alanine ligase: Reut_A2977.
  Pyruvate <=> D-Alanine. D-Amino acid + Pyruvate <=> 2-Oxo acid + D-Alanine (R01344, EC 2.6.1.21). Catalysed by D-alanine transaminase: Reut_A2225.
  Pyruvate <=> Mercaptopyruvate. Mercaptopyruvate + Thioredoxin <=> Hydrogen sulfide + Pyruvate + Thioredoxin disulfide (R03105, EC 2.8.1.2). Catalysed by thiosulfate/3-mercaptopyruvate sulfurtransferase: Reut_A0877, Reut_A1183.
  D-Cysteine <=> Pyruvate. D-Cysteine + H2O <=> Hydrogen sulfide + Ammonia + Pyruvate (R01874, EC 4.4.1.15). Catalysed by D-cysteine desulfhydrase: Reut_B3582.
  Pyruvate <=> Acetate. Pyruvate + Ubiquinone + H2O <=> Acetate + Ubiquinol + CO2 (R03145, EC 1.2.5.1). Catalysed by pyruvate dehydrogenase (quinone): Reut_B4440.
  3-Sulfino-L-alanine <=> Sulfur dioxide. 3-Sulfino-L-alanine <=> L-Alanine + Sulfur dioxide (R00863, EC 4.1.1.12). Catalysed by aspartate 4-decarboxylase: Reut_A2709.
  L-Cysteine + [Enzyme]-cysteine <=> [Enzyme]-S-sulfanylcysteine. [Enzyme]-cysteine + L-Cysteine <=> [Enzyme]-S-sulfanylcysteine + L-Alanine (R07460, EC 2.8.1.7). Catalysed by cysteine desulfurase: Reut_A1058, Reut_C6331.
  3-Sulfino-L-alanine <=> Hypotaurine. 3-Sulfino-L-alanine <=> Hypotaurine + CO2 (R02466, EC 4.1.1.15). Catalysed by glutamate decarboxylase: Reut_A1624.
  Taurine <=> L-Cysteate. L-Cysteate <=> Taurine + CO2 (R01682, EC 4.1.1.15). Catalysed by glutamate decarboxylase: Reut_A1624.
  Sulfoacetaldehyde <=> Acetyl phosphate. Sulfoacetaldehyde + Orthophosphate <=> Acetyl phosphate + Sulfite (R05651, EC 2.3.3.15). Catalysed by sulfoacetaldehyde acetyltransferase: Reut_B3773.
  Taurine <=> Sulfoacetaldehyde. Taurine + H2O + 2 Ferricytochrome c <=> Sulfoacetaldehyde + Ammonia + 2 Ferrocytochrome c + 2 H+ (R01685, EC 1.4.2.-). Catalysed by taurine dehydrogenase small subunit: Reut_B3751; taurine dehydrogenase large subunit: Reut_B3750.
  Phosphoenolpyruvate <=> Pyruvate. Nucleoside triphosphate + Pyruvate <=> NDP + Phosphoenolpyruvate (R02320, EC 2.7.1.40). Catalysed by pyruvate kinase: Reut_A0558, Reut_A3295.
  Oxaloacetate <=> L-Aspartate. L-Aspartate + H2O + Oxygen <=> Oxaloacetate + Ammonia + Hydrogen peroxide (R00357, EC 1.4.3.16). Catalysed by L-aspartate oxidase: Reut_A2735.
  2-Oxoglutarate <=> Succinyl-CoA. 2-Oxoglutarate + CoA + NAD+ <=> Succinyl-CoA + CO2 + NADH + H+ (R08549, EC 1.2.1.105). Catalysed by 2-oxoglutarate dehydrogenase E1 component: Reut_A2047, Reut_B4481; dihydrolipoyl dehydrogenase: Reut_A1306, Reut_A2045, Reut_B4451; 2-oxoglutarate dehydrogenase E2 component (dihydrolipoamide succinyltransferase): Reut_A2046.
  D-Glutamate <=> D-Glutamine. D-Glutamine + H2O <=> D-Glutamate + Ammonia (R01579, EC 3.5.1.38). Catalysed by glutamin-(asparagin-)ase: Reut_A1812.
  (3S)-Citramalyl-CoA <=> (S)-2-Methylmalate. Succinyl-CoA + (S)-2-Methylmalate <=> Succinate + (3S)-Citramalyl-CoA (R03154, EC 2.8.3.22). Catalysed by itaconate CoA-transferase: Reut_B3541.
  trans,trans-Farnesyl diphosphate <=> Squalene. 2 trans,trans-Farnesyl diphosphate + NADPH + H+ <=> Squalene + 2 Diphosphate + NADP+ (R06223, EC 2.5.1.21). Catalysed by farnesyl-diphosphate farnesyltransferase: Reut_A3084.
  Succinate semialdehyde <=> 2,4-Dihydroxyhept-2-enedioate. Succinate semialdehyde + Pyruvate <=> 2,4-Dihydroxyhept-2-enedioate (R01647, EC 4.1.2.52). Catalysed by 4-hydroxy-2-oxoheptanedioate aldolase: Reut_B4276, Reut_C5927.
  4-Hydroxybutanoic acid <=> Succinate semialdehyde. 4-Hydroxybutanoic acid + NAD+ <=> Succinate semialdehyde + NADH + H+ (R01644, EC 1.1.1.61). Catalysed by 4-hydroxybutyrate dehydrogenase: Reut_A1418, Reut_C6426.
  2-Hydroxy-2,4-pentadienoate <=> 2-Hydroxy-6-oxonona-2,4-diene-1,9-dioate. 2-Hydroxy-2,4-pentadienoate + Succinate <=> 2-Hydroxy-6-oxonona-2,4-diene-1,9-dioate + H2O (R02603, EC 3.7.1.14). Catalysed by 2-hydroxy-6-oxonona-2,4-dienedioate hydrolase: Reut_A0274.
  2-Hydroxy-2,4-pentadienoate <=> 2-Hydroxy-6-oxoocta-2,4,7-trienoate. 2-Hydroxy-6-oxoocta-2,4,7-trienoate + H2O <=> 2-Hydroxy-2,4-pentadienoate + Acrylic acid (R05362, EC 3.7.1.9). Catalysed by 2-hydroxymuconate-semialdehyde hydrolase: Reut_B5690.
  2-Hydroxy-6-oxoocta-2,4,7-trienoate <=> 3-Vinylcatechol. 3-Vinylcatechol + Oxygen <=> 2-Hydroxy-6-oxoocta-2,4,7-trienoate (R05404, EC 1.13.11.2). Catalysed by catechol 2,3-dioxygenase: Reut_B5687.
  2-Methylpropanoyl-CoA <=> 2-Methylprop-2-enoyl-CoA. 2-Methylpropanoyl-CoA + Acceptor <=> 2-Methylprop-2-enoyl-CoA + Reduced acceptor (R02661, EC 1.3.8.1, 1.3.8.5, 1.3.8.7). Catalysed by butyryl-CoA dehydrogenase: Reut_A0140; acyl-CoA dehydrogenase: Reut_A1002, Reut_B3515, Reut_B3542, Reut_B3556, Reut_B4154, Reut_B4519, Reut_B4562, Reut_B4628, Reut_B5206, Reut_B5285, Reut_B5288, Reut_B5361, Reut_C6297, Reut_C6366; short-chain 2-methylacyl-CoA dehydrogenase: Reut_C6425.
  2-Methylprop-2-enoyl-CoA <=> (S)-3-Hydroxyisobutyryl-CoA. 2-Methylprop-2-enoyl-CoA + H2O <=> (S)-3-Hydroxyisobutyryl-CoA (R04224, EC 4.2.1.17). Catalysed by enoyl-CoA hydratase: Reut_A3010.
  (S)-3-Hydroxyisobutyrate <=> (S)-Methylmalonate semialdehyde. (S)-3-Hydroxyisobutyrate + NAD+ <=> (S)-Methylmalonate semialdehyde + NADH + H+ (R05066, EC 1.1.1.31). Catalysed by 3-hydroxyisobutyrate dehydrogenase: Reut_B4259, Reut_B5532, Reut_C5958.
  (S)-Methylmalonate semialdehyde <=> Propanoyl-CoA. (S)-Methylmalonate semialdehyde + CoA + NAD+ <=> Propanoyl-CoA + CO2 + NADH + H+ (R00935, EC 1.2.1.27). Catalysed by malonate-semialdehyde dehydrogenase (acetylating) / methylmalonate-semialdehyde dehydrogenase: Reut_A0249, Reut_B4258, Reut_B5828, Reut_C5960.
  (S)-Methylmalonate semialdehyde <=> Methylmalonate. (S)-Methylmalonate semialdehyde + NAD+ + H2O <=> Methylmalonate + NADH + H+ (R03869, EC 1.2.1.3). Catalysed by aldehyde dehydrogenase (NAD+): Reut_A1826, Reut_A1842, Reut_A1903, Reut_A1905, Reut_A2614, Reut_B3858, Reut_B4159, Reut_B4750, Reut_B5279, Reut_C6374.
  (S)-Methylmalonate semialdehyde <=> L-3-Aminoisobutanoate. L-Alanine + (S)-Methylmalonate semialdehyde <=> Pyruvate + L-3-Aminoisobutanoate (R04187, EC 2.6.1.18). Catalysed by beta-alanine--pyruvate transaminase: Reut_A0248, Reut_C6274.
  (S)-Methylmalonate semialdehyde <=> L-3-Aminoisobutanoate. L-3-Aminoisobutanoate + 2-Oxoglutarate <=> (S)-Methylmalonate semialdehyde + L-Glutamate (R04188, EC 2.6.1.22). Catalysed by 4-aminobutyrate aminotransferase / (S)-3-amino-2-methylpropionate transaminase / 5-aminovalerate transaminase: Reut_B5663.
  2-Methylpropanoyl-CoA <=> [Dihydrolipoyllysine-residue (2-methylpropanoyl)transferase] S-(2-methylpropanoyl)dihydrolipoyllysine. 2-Methylpropanoyl-CoA + Enzyme N6-(dihydrolipoyl)lysine <=> CoA + [Dihydrolipoyllysine-residue (2-methylpropanoyl)transferase] S-(2-methylpropanoyl)dihydrolipoyllysine (R02662, EC 2.3.1.168). Catalysed by 2-oxoisovalerate dehydrogenase E2 component (dihydrolipoyl transacylase): Reut_B4978.
  Phosphatidylcholine <=> Phosphatidate. Phosphatidylcholine + H2O <=> Phosphatidate + Choline (R01310, EC 3.1.4.4). Catalysed by phospholipase D1/2: Reut_A3205.
  (9Z,12Z,15Z)-Octadecatrienoic acid <=> Phosphatidylcholine. Phosphatidylcholine + H2O <=> 2-Acyl-sn-glycero-3-phosphocholine + (9Z,12Z,15Z)-Octadecatrienoic acid (R07860, EC 3.1.1.32). Catalysed by cGAMP-activated phospholipase: Reut_C6025.
  D-Phenylalanine <=> Phenylpyruvate. D-Phenylalanine + H2O + Quinone <=> Phenylpyruvate + Ammonia + Hydroquinone (R01374, EC 1.4.5.1). Catalysed by D-amino-acid dehydrogenase: Reut_A2547, Reut_A2589, Reut_B3726.
  Phenylpyruvate <=> 2-Hydroxyphenylacetate. Phenylpyruvate + Oxygen <=> 2-Hydroxyphenylacetate + CO2 (R01372, EC 1.13.11.27). Catalysed by 4-hydroxyphenylpyruvate dioxygenase: Reut_B4501, Reut_B5028.
  D-Phenylalanine <=> Phenylpyruvate. D-Phenylalanine + 2-Oxoglutarate <=> Phenylpyruvate + D-Glutamate (R01582, EC 2.6.1.21). Catalysed by D-alanine transaminase: Reut_A2225.
  2-Phenylacetamide <=> Phenylacetic acid. 2-Phenylacetamide + H2O <=> Phenylacetic acid + Ammonia (R02540, EC 3.5.1.4). Catalysed by amidase: Reut_A1619, Reut_A1658, Reut_B3768, Reut_B4073, Reut_B4143, Reut_B5142.
  Phenylacetic acid <=> Phenylacetaldehyde. Phenylacetaldehyde + NAD+ + H2O <=> Phenylacetic acid + NADH + H+ (R02536, EC 1.2.1.39). Catalysed by phenylacetaldehyde dehydrogenase: Reut_B4074.
  Benzene-1,2,4-triol <=> 2-Maleylacetate. Benzene-1,2,4-triol + Oxygen <=> 2-Maleylacetate (R03891, EC 1.13.11.37). Catalysed by hydroxyquinol 1,2-dioxygenase: Reut_A1587, Reut_B4137.
  Benzene-1,2,4-triol <=> 3-Hydroxy-cis,cis-muconate. Benzene-1,2,4-triol + Oxygen <=> 3-Hydroxy-cis,cis-muconate (R04061, EC 1.13.11.37). Catalysed by hydroxyquinol 1,2-dioxygenase: Reut_A1587, Reut_B4137.
  2,5-Dihydroxybenzoate <=> Maleylpyruvate. 2,5-Dihydroxybenzoate + Oxygen <=> Maleylpyruvate (R02656, EC 1.13.11.4). Catalysed by gentisate 1,2-dioxygenase: Reut_B5802, Reut_B5864.
  3-Fumarylpyruvate <=> Fumarate + Pyruvate. 3-Fumarylpyruvate + H2O <=> Fumarate + Pyruvate (R01085, EC 3.7.1.20). Catalysed by fumarylpyruvate hydrolase: Reut_A0332, Reut_B5803, Reut_B5863.
  L-Phenylalanine <=> 2-Phenylacetamide. L-Phenylalanine + Oxygen <=> 2-Phenylacetamide + CO2 (R00698, EC 1.11.1.21). Catalysed by catalase-peroxidase: Reut_A1635, Reut_A1741.
  L-Phenylalanine <=> L-Tyrosine. Tetrahydrobiopterin + L-Phenylalanine + Oxygen <=> Dihydrobiopterin + L-Tyrosine + H2O (R01795, EC 1.14.16.1). Catalysed by phenylalanine-4-hydroxylase: Reut_A3387.
  4-Hydroxyphenylacetaldehyde <=> 4-Hydroxyphenylacetate. 4-Hydroxyphenylacetaldehyde + NAD+ + H2O <=> 4-Hydroxyphenylacetate + NADH + H+ (R02695, EC 1.2.1.39). Catalysed by phenylacetaldehyde dehydrogenase: Reut_B4074.
  4-Hydroxyphenylacetate <=> 3,4-Dihydroxyphenylacetate. 4-Hydroxyphenylacetate + Oxygen + NADH + H+ <=> 3,4-Dihydroxyphenylacetate + NAD+ + H2O (R02698, EC 1.14.14.9). Catalysed by 4-hydroxyphenylacetate 3-monooxygenase: Reut_C6314; flavin reductase (NADH): Reut_B5770.
  Feruloyl-CoA <=> 4-Hydroxy-3-methoxyphenyl-beta-hydroxypropanoyl-CoA. Feruloyl-CoA + H2O <=> 4-Hydroxy-3-methoxyphenyl-beta-hydroxypropanoyl-CoA (R05772, EC 4.1.2.61). Catalysed by feruloyl-CoA hydratase/lyase: Reut_B4870.
  4-Hydroxy-3-methoxyphenyl-beta-hydroxypropanoyl-CoA <=> 4-Hydroxy-3-methoxy-benzaldehyde. 4-Hydroxy-3-methoxyphenyl-beta-hydroxypropanoyl-CoA <=> 4-Hydroxy-3-methoxy-benzaldehyde + Acetyl-CoA (R05773, EC 4.1.2.61). Catalysed by feruloyl-CoA hydratase/lyase: Reut_B4870.
  4-Hydroxy-3-methoxy-benzaldehyde <=> Vanillate. 4-Hydroxy-3-methoxy-benzaldehyde + NAD+ + H2O <=> Vanillate + NADH + H+ (R05699, EC 1.2.1.67). Catalysed by vanillin dehydrogenase: Reut_B4869.
  Ferulate <=> Feruloyl-CoA. Ferulate + CoA + ATP <=> Feruloyl-CoA + Products of ATP breakdown (R05744, EC 6.2.1.34). Catalysed by trans-feruloyl-CoA synthase: Reut_B4165, Reut_B4868.
  4-Coumaryl alcohol <=> p-Hydroxyphenyl lignin (R04007, EC 1.11.1.21). Catalysed by catalase-peroxidase: Reut_A1635, Reut_A1741.
  Coniferyl alcohol <=> Guaiacyl lignin (R02596, EC 1.11.1.21). Catalysed by catalase-peroxidase: Reut_A1635, Reut_A1741.
  Sinapyl alcohol <=> Syringyl lignin (R03919, EC 1.11.1.21). Catalysed by catalase-peroxidase: Reut_A1635, Reut_A1741.
  Itaconate <=> Itaconyl-CoA. ATP + Itaconate + CoA <=> ADP + Orthophosphate + Itaconyl-CoA (R02404, EC 6.2.1.5). Catalysed by succinyl-CoA synthetase alpha subunit: Reut_A0531; succinyl-CoA synthetase beta subunit: Reut_A0530.
  Itaconate <=> Itaconyl-CoA. Succinyl-CoA + Itaconate <=> Succinate + Itaconyl-CoA (R02407, EC 2.8.3.-). Catalysed by itaconate CoA-transferase: Reut_B3541.
  2-Aminomuconate <=> gamma-Oxalocrotonate. 2-Aminomuconate + H2O <=> gamma-Oxalocrotonate + Ammonia (R03887, EC 3.5.99.5). Catalysed by 2-aminomuconate deaminase: Reut_B5501.
  Glycerone phosphate <=> Methylglyoxal. Glycerone phosphate <=> Methylglyoxal + Orthophosphate (R01016, EC 4.2.3.3). Catalysed by methylglyoxal synthase: Reut_A2504.
  GTP <=> Guanosine 3'-diphosphate 5'-triphosphate. ATP + GTP <=> AMP + Guanosine 3'-diphosphate 5'-triphosphate (R00429, EC 2.7.6.5). Catalysed by GTP pyrophosphokinase: Reut_A1274; GTP diphosphokinase / guanosine-3',5'-bis(diphosphate) 3'-diphosphatase: Reut_A2471.
  Guanosine 3'-diphosphate 5'-triphosphate <=> Guanosine 3',5'-bis(diphosphate). Guanosine 3'-diphosphate 5'-triphosphate + H2O <=> Guanosine 3',5'-bis(diphosphate) + Orthophosphate (R03409, EC 3.6.1.11, 3.6.1.40). Catalysed by exopolyphosphatase / guanosine-5'-triphosphate,3'-diphosphate pyrophosphatase: Reut_A2159.
  Guanosine 3',5'-bis(diphosphate) <=> GDP. Guanosine 3',5'-bis(diphosphate) + H2O <=> GDP + Diphosphate (R00336, EC 3.1.7.2). Catalysed by GTP diphosphokinase / guanosine-3',5'-bis(diphosphate) 3'-diphosphatase: Reut_A2471.
  GDP <=> GTP. GTP + Pyruvate <=> GDP + Phosphoenolpyruvate (R00430, EC 2.7.1.40). Catalysed by pyruvate kinase: Reut_A0558, Reut_A3295.
  GTP <=> 3',5'-Cyclic GMP. GTP <=> 3',5'-Cyclic GMP + Diphosphate (R00434, EC 4.6.1.1). Catalysed by adenylate cyclase: Reut_B4853, Reut_C6414.
  Guanine <=> GMP. GMP + Diphosphate <=> Guanine + 5-Phospho-alpha-D-ribose 1-diphosphate (R01229, EC 2.4.2.8). Catalysed by hypoxanthine phosphoribosyltransferase: Reut_A2948.
  Xanthine <=> Xanthosine 5'-phosphate. Xanthosine 5'-phosphate + Diphosphate <=> Xanthine + 5-Phospho-alpha-D-ribose 1-diphosphate (R02142, EC 2.4.2.8). Catalysed by hypoxanthine phosphoribosyltransferase: Reut_A2948.
  Xanthosine 5'-phosphate <=> Xanthosine. Xanthosine 5'-phosphate + H2O <=> Xanthosine + Orthophosphate (R02719, EC 3.1.3.5). Catalysed by 5'/3'-nucleotidase: Reut_A2098.
  Xanthosine <=> Xanthine. Xanthosine + Orthophosphate <=> Xanthine + alpha-D-Ribose 1-phosphate (R02297, EC 2.4.2.1). Catalysed by purine-nucleoside phosphorylase: Reut_A1163; purine/pyrimidine-nucleoside phosphorylase: Reut_A2762.
  dGTP <=> dGMP. dGTP + H2O <=> dGMP + Diphosphate (R01855, EC 3.6.1.-). Catalysed by XTP/dITP diphosphohydrolase: Reut_A2478.
  dGTP <=> Deoxyguanosine. dGTP + H2O <=> Deoxyguanosine + Triphosphate (R01856, EC 3.1.5.1). Catalysed by dGTPase: Reut_A2939, Reut_A3128.
  Deoxyguanosine <=> dGMP. dGMP + H2O <=> Deoxyguanosine + Orthophosphate (R01968, EC 3.1.3.5). Catalysed by 5'/3'-nucleotidase: Reut_A2098.
  Deoxyguanosine <=> Guanine. Deoxyguanosine + Orthophosphate <=> Guanine + 2-Deoxy-D-ribose 1-phosphate (R01969, EC 2.4.2.1). Catalysed by purine-nucleoside phosphorylase: Reut_A1163.
  Dihydrofolate <=> Folate. Dihydrofolate + NAD+ <=> Folate + NADH + H+ (R02235, EC 1.5.1.3). Catalysed by dihydrofolate reductase: Reut_A0914.
  Folate <=> Tetrahydrofolate. Tetrahydrofolate + 2 NAD+ <=> Folate + 2 NADH + 2 H+ (R00937, EC 1.5.1.3). Catalysed by dihydrofolate reductase: Reut_A0914.
  Tetrahydrofolate <=> 10-Formyltetrahydrofolate. 10-Formyltetrahydrofolate + H2O <=> Formate + Tetrahydrofolate (R00944, EC 3.5.1.10). Catalysed by formyltetrahydrofolate deformylase: Reut_A2211, Reut_B4812.
  Folinic acid <=> 5,10-Methenyltetrahydrofolate. ATP + Folinic acid + H+ <=> ADP + Orthophosphate + 5,10-Methenyltetrahydrofolate (R02301, EC 6.3.3.2). Catalysed by 5-formyltetrahydrofolate cyclo-ligase: Reut_A0218.
  Tetrahydrofolate <=> 10-Formyltetrahydrofolate. L-Methionyl-tRNA + 10-Formyltetrahydrofolate <=> Tetrahydrofolate + N-Formylmethionyl-tRNA (R03940, EC 2.1.2.9). Catalysed by methionyl-tRNA formyltransferase: Reut_A3407, Reut_B3975.
  Tetrahydrofolate <=> 5,10-Methenyltetrahydrofolate. 5'-Phosphoribosylglycinamide + 5,10-Methenyltetrahydrofolate + H2O <=> 5'-Phosphoribosyl-N-formylglycinamide + Tetrahydrofolate (R04326, EC 2.1.2.2). Catalysed by phosphoribosylglycinamide formyltransferase 1: Reut_A2741.
  Folate <=> Tetrahydrofolate. Tetrahydrofolate + 2 NADP+ <=> Folate + 2 NADPH + 2 H+ (R00940, EC 1.5.1.3). Catalysed by dihydrofolate reductase: Reut_A0914.
  Dihydrofolate <=> Folate. Dihydrofolate + NADP+ <=> Folate + NADPH + H+ (R02236, EC 1.5.1.3). Catalysed by dihydrofolate reductase: Reut_A0914.
  L-Methionine <=> Methanethiol. O-Acetyl-L-homoserine + Methanethiol <=> L-Methionine + Acetate (R00651, EC 2.5.1.49). Catalysed by O-acetylhomoserine (thiol)-lyase: Reut_A1253, Reut_B4968.
  Methanethiol <=> Hydrogen sulfide. Methanethiol + Oxygen + H2O <=> Hydrogen sulfide + Formaldehyde + Hydrogen peroxide (R01851, EC 1.8.3.4). Catalysed by methanethiol oxidase: Reut_B5039.
  Thiosulfate <=> Sulfite. Thiosulfate + Cyanide ion <=> Sulfite + Thiocyanate (R01931, EC 2.8.1.1). Catalysed by thiosulfate/3-mercaptopyruvate sulfurtransferase: Reut_A0877, Reut_A1183.
  Sulfite <=> Sulfate. Sulfite + H2O + 2 Ferricytochrome c <=> Sulfate + 2 Ferrocytochrome c + 2 H+ (R00528, EC 1.8.2.1). Catalysed by sulfite dehydrogenase (cytochrome) subunit A: Reut_A3083.
  P1,P4-Bis(5'-adenosyl)tetraphosphate <=> ADP. P1,P4-Bis(5'-adenosyl)tetraphosphate + H2O <=> 2 ADP (R00125, EC 3.6.1.41). Catalysed by bis(5'-nucleosyl)-tetraphosphatase (symmetrical): Reut_A0711.
  AMP <=> Adenine. AMP + H2O <=> Adenine + D-Ribose 5-phosphate (R00182, EC 3.2.2.4). Catalysed by AMP nucleosidase: Reut_B5425.
  AMP <=> Adenosine. ATP + Adenosine <=> ADP + AMP (R00185, EC 2.7.1.20). Catalysed by adenosine kinase: Reut_A2870.
